A KEGG organism pathway
Organism: Candidatus Carsonella ruddii CE (Prokaryotes > Bacteria > other Gammaproteobacteria > Carsonella)
Derived from the reference map by orthology, which does not show that the pathway is active here.

## Reaction sequence 1 (genes listed for only part of it)
(1) Phosphoenolpyruvate + D-Erythrose 4-phosphate => 2-Dehydro-3-deoxy-D-arabino-heptonate 7-phosphate. Phosphoenolpyruvate + D-Erythrose 4-phosphate + H2O <=> 2-Dehydro-3-deoxy-D-arabino-heptonate 7-phosphate + Orthophosphate (R01826, EC 2.5.1.54). Catalysed by 3-deoxy-7-phosphoheptulonate synthase: aroH (A33U_0123).
(2) 2-Dehydro-3-deoxy-D-arabino-heptonate 7-phosphate => 3-Dehydroquinate. 2-Dehydro-3-deoxy-D-arabino-heptonate 7-phosphate <=> 3-Dehydroquinate + Orthophosphate (R03083, EC 4.2.3.4). Catalysed by 3-dehydroquinate synthase: aroB (A33U_028).
(3) 3-Dehydroquinate <=> 3-Dehydroshikimate. 3-Dehydroquinate <=> 3-Dehydroshikimate + H2O (R03084, EC 4.2.1.10). Catalysed by 3-dehydroquinate dehydratase II: aroD (A33U_011).
(4) 3-Dehydroshikimate <=> Shikimate. Reaction R02413. No gene is listed for this step.
(5) Shikimate => Shikimate 3-phosphate. Reaction R02412. No gene is listed for this step.
(6) Shikimate 3-phosphate <=> 5-O-(1-Carboxyvinyl)-3-phosphoshikimate. Phosphoenolpyruvate + Shikimate 3-phosphate <=> Orthophosphate + 5-O-(1-Carboxyvinyl)-3-phosphoshikimate (R03460, EC 2.5.1.19). Catalysed by 3-phosphoshikimate 1-carboxyvinyltransferase: aroA (A33U_062).
(7) 5-O-(1-Carboxyvinyl)-3-phosphoshikimate => Chorismate. 5-O-(1-Carboxyvinyl)-3-phosphoshikimate <=> Chorismate + Orthophosphate (R01714, EC 4.2.3.5). Catalysed by chorismate synthase: aroC (A33U_0105).

## Further reactions
- Chorismate => Anthranilate. Chorismate + Ammonia <=> Anthranilate + Pyruvate + H2O (R00985, EC 4.1.3.27). Catalysed by anthranilate synthase component I: trpE (A33U_046); anthranilate synthase component II: trpG (A33U_047).
- Chorismate => Anthranilate. Chorismate + L-Glutamine <=> Anthranilate + Pyruvate + L-Glutamate (R00986, EC 4.1.3.27). Catalysed by anthranilate synthase component I: trpE; anthranilate synthase component II: trpG.
- Chorismate <=> Prephenate (R01715, EC 5.4.99.5). Catalysed by chorismate mutase / prephenate dehydratase: pdt (A33U_061).
- Prephenate => Phenylpyruvate. Prephenate <=> Phenylpyruvate + H2O + CO2 (R01373, EC 4.2.1.51). Catalysed by chorismate mutase / prephenate dehydratase: pdt.
- Phenylpyruvate <=> L-Phenylalanine. L-Phenylalanine + 2-Oxoglutarate <=> Phenylpyruvate + L-Glutamate (R00694, EC 2.6.1.9). Catalysed by histidinol-phosphate aminotransferase: hisC (A33U_076).
- 3-(4-Hydroxyphenyl)pyruvate <=> L-Tyrosine. L-Tyrosine + 2-Oxoglutarate <=> 3-(4-Hydroxyphenyl)pyruvate + L-Glutamate (R00734, EC 2.6.1.9). Catalysed by histidinol-phosphate aminotransferase: hisC.
- L-Arogenate => L-Phenylalanine. L-Arogenate <=> L-Phenylalanine + H2O + CO2 (R00691, EC 4.2.1.51). Catalysed by chorismate mutase / prephenate dehydratase: pdt.

This pathway is Phenylalanine, tyrosine and tryptophan biosynthesis - Candidatus Carsonella ruddii CE.
KEGG pathway cru00400
Class: Metabolism > Amino acid metabolism
